MEint6647 (celawson87/reverseEcology): Fatty Acid Degradation
Organism: an organism or community that the file does not name
3 reactions and 3 genes.
The model file names no subsystems; reactions are grouped by the subsystem or pathway that their identifiers have in BiGG, VMH, KEGG or MetaCyc, so a group may be only a fragment of its pathway.

- NAD + (S)-3-Hydroxybutyryl-CoA <=> NADH + H+ + Acetoacetyl-CoA in the cytosol. (S)-3-Hydroxybutanoyl-CoA:NAD+ oxidoreductase (EC 1.1.1.211, 1.1.1.35), encoded by unknown gene and MEint6647_CDS_1038.
- 2 Acetyl-CoA <=> CoA + Acetoacetyl-CoA in the cytosol. Acetyl-CoA:acetyl-CoA C-acetyltransferase (EC 2.3.1.9), encoded by MEint6647_CDS_1033 or MEint6647_CDS_1033.
- (S)-3-Hydroxybutyryl-CoA <=> H2O + Crotonyl-CoA in the cytosol. (S)-3-Hydroxybutanoyl-CoA hydro-lyase (EC 4.2.1.-, 4.2.1.17, 4.2.1.55), encoded by MEint6647_CDS_1031.

Genes: MEint6647_CDS_1038, MEint6647_CDS_1031, MEint6647_CDS_1033